N-Glycan Degradation in an organism or community that the file does not name
Subsystem of Skeletal Muscle ['T1(81375)'] (ACabbia/tissueModels-distance), a genome-scale metabolic model of an organism or community that the file does not name. It holds 12 reactions and 11 genes.
The model file names no subsystems; reactions are grouped by the subsystem or pathway that their identifiers have in BiGG, VMH, KEGG or MetaCyc, so a group may be only a fragment of its pathway.

reaction | equation | compartment | EC | gene rule | PMID
FUCASEe: alpha-fucosidase, extracellular | water + PA6 -> L-fucose + de-Fuc form of PA6 | extracellular space | - | HGNC:4008 | -
FUCASEly: alpha-fucosidase, lysosomal | water + PA6 -> L-fucose + de-Fuc form of PA6 | lysosome | - | HGNC:4006 | -
GASNASEly: glycosylasparaginase, lysosomal | water + de-Fuc form of PA6 -> protein-linked asparagine residue (N-glycosylation site) + de-Fuc form of PA6 (w/o peptide linkage) | lysosome | - | HGNC:318 | -
ENGASEly: endo-beta-N-acetylglucosaminidase, lysosomal | water + de-Fuc form of PA6 (w/o peptide linkage) -> aldehydo-N-acetyl-D-glucosamine + de-Fuc, reducing GlcNAc removed form of PA6 (w/o peptide linkage) | lysosome | - | - | -
SIAASEly: sialidase, lysosomal | 2 water + de-Fuc, reducing GlcNAc removed form of PA6 (w/o peptide linkage) -> 2 N-acetylneuraminate + de-Fuc, reducing GlcNAc removed, de-Sia form of PA6 (w/o peptide linkage) | lysosome | - | HGNC:4122 and HGNC:4298 and HGNC:7758 and HGNC:9251 | -
GALASE1ly: beta-galactosidase, lysosomal | 2 water + de-Fuc, reducing GlcNAc removed, de-Sia form of PA6 (w/o peptide linkage) -> 2 D-galactose + de-Fuc, reducing GlcNAc removed, de-Sia, de-Gal form of PA6 (w/o peptide linkage) | lysosome | - | (HGNC:4122 and HGNC:4298 and HGNC:7758 and HGNC:9251) or (HGNC:4298 and HGNC:9251) | -
AHEXASEly: beta-N-acetylhexosaminidase, lysosomal | 2 water + de-Fuc, reducing GlcNAc removed, de-Sia, de-Gal form of PA6 (w/o peptide linkage) -> 2 aldehydo-N-acetyl-D-glucosamine + (alpha-D-mannosyl)2-beta-D-mannosyl-N-acetylglucosamine | lysosome | - | (HGNC:4878 and HGNC:4879) or HGNC:4878 or HGNC:4879 | -
A_MANASEly: alpha-mannosidase, lysosomal | 2 water + (alpha-D-mannosyl)2-beta-D-mannosyl-N-acetylglucosamine -> 2 D-mannose + beta-1,4-mannose-N-acetylglucosamine | lysosome | - | HGNC:6826 | -
B_MANNASEly: beta-mannosidase, lysosomal | water + beta-1,4-mannose-N-acetylglucosamine -> aldehydo-N-acetyl-D-glucosamine + D-mannose | lysosome | - | HGNC:6831 | -
GASNASE2ly: glycosylasparaginase, lysosomal | water + N-Acetyl-beta-D-glucosaminyl-1,2-alpha-D-mannosyl-1,3-(N-acetyl-beta-D-glucosaminyl-1,2-alpha-D-mannosyl-1,6)-(N-acetyl-beta-D-glucosaminyl-1,4)-beta-D-mannosyl-1,4-N-acetyl-beta-D-glucosaminyl-R -> protein-linked asparagine residue (N-glycosylation site) + n2m2nmasn (w/o peptide linkage) | lysosome | - | HGNC:318 | -
ENGASE2ly: endo-beta-N-acetylglucosaminidase, lysosomal | water + n2m2nmasn (w/o peptide linkage) -> aldehydo-N-acetyl-D-glucosamine + reducing GlcNAc removed form of n2m2nmasn (w/o peptide) | lysosome | - | - | -
AHEXASE2ly: beta-N-acetylhexosaminidase, lysosomal | 3 water + reducing GlcNAc removed form of n2m2nmasn (w/o peptide) -> 3 aldehydo-N-acetyl-D-glucosamine + (alpha-D-mannosyl)2-beta-D-mannosyl-N-acetylglucosamine | lysosome | - | (HGNC:4878 and HGNC:4879) or HGNC:4878 or HGNC:4879 | -